Reactions with no subsystem in Komagataella phaffii GS115 (part 30 of 129)
Subsystem of modelPP_EST (edkerk/pcSecYeastSpecies), a genome-scale metabolic model of Komagataella phaffii GS115. It holds 18090 reactions and 849 genes.

reaction | equation | compartment | EC | gene rule | PMID
PAS_chr2-1_0072_ERADM2_sec_Ubc6p_Ubc7p_Doa10p_complex | PAS_chr2-1_0072_misf_G4 → PAS_chr2-1_0072_misf_G5 | endoplasmic reticulum | - | - | -
PAS_chr2-1_0072_cycle_accumulation | PAS_chr2-1_0072_misf → PAS_chr2-1_0072_misf2 | endoplasmic reticulum | - | - | -
PAS_chr2-1_0072_cycle_accumulation_sec_acc_Kar2p_complex: PAS chr2-1 0072 cycle accumulation sec acc kar2p complex | 120 ATP + 120 H2O + PAS_chr2-1_0072_misf2 → 120 ADP + 120 Phosphate + 120 H+ + PAS_chr2-1_0072_misfolding_acc | endoplasmic reticulum | - | - | -
PAS_chr2-1_0072_ERAD7C_sec_Dsk2p_Rad23p_Uba1p_complex: PAS chr2-1 0072 ERAD sec Dsk2p Rad23p Uba1p complex | PAS_chr2-1_0072_misf_G6 → PAS_chr2-1_0072_misfolding | cytoplasm | - | - | -
PAS_chr2-1_0072_degradation_misfolding_c | PAS_chr2-1_0072_misfolding → PAS_chr2-1_0072_subunit | cytoplasm | - | - | -
r_PAS_chr2-1_0072_subunit_degradation | 643 H2O + 643 ATP + PAS_chr2-1_0072_subunit → 643 H+ + 643 Phosphate + 18 L-Glutamine + 18 L-Glutamate + 643 ADP + 12 L-Methionine + 25 L-Serine + 48 L-Alanine + 28 L-Aspartate + 36 Glycine + 23 L-Asparagine + 20 L-Arginine + 15 L-Tryptophan + 23 L-Phenylalanine + 38 L-Lysine + 20 L-Tyrosine + 27 L-Threonine + 2 L-Cysteine + 43 L-Leucine + 23 L-Histidine + 31 L-Valine + 17 L-Proline + 29 L-Isoleucine | cytoplasm | - | - | -
PAS_chr2-1_0072_COPII_TransM_ERGL1B_sec_Sec12p_Sar1p_Sec23p_Sec24p_Bet1p_Bos1p_complex: PAS_chr2-1_0072_COPII_TransM_ERGL1B_sec_Sec12p_Sar1p_Sec23p_Sec24p_Bet1p_Bos1p_complex Pre budding complex forming for soluble proteins | H2O + GTP + PAS_chr2-1_0072 → Phosphate + H+ + GDP + PAS_chr2-1_0072_COP_coated | endoplasmic reticulum | - | - | -
PAS_chr2-1_0072_COPII_TransM_ERGL1B_sec_Sec12p_Sar1p_Shl23p_Lst1p_Bet1p_Bos1p_complex: PAS_chr2-1_0072_COPII_TransM_ERGL1B_sec_Sec12p_Sar1p_Shl23p_Lst1p_Bet1p_Bos1p_complex Pre budding complex forming for soluble proteins | H2O + GTP + PAS_chr2-1_0072 → Phosphate + H+ + GDP + PAS_chr2-1_0072_COP_coated | endoplasmic reticulum | - | - | -
PAS_chr2-1_0072_Mature: PAS_chr2-1_0072 Mature | PAS_chr2-1_0072 → PAS_chr2-1_0072_mature | Golgi | - | - | -
PAS_chr2-1_0089_folding_m: PAS_chr2-1_0089 folding into m | PAS_chr2-1_0089_peptide → PAS_chr2-1_0089_folding | mitochondrion | - | - | -
PAS_chr2-1_0089_misfold_m: PAS_chr2-1_0089 Misfolding | PAS_chr2-1_0089_folding → PAS_chr2-1_0089_misfolding | mitochondrion | - | - | -
PAS_chr2-1_0089_degradation_misfolding_m: PAS_chr2-1_0089 Misfolding | PAS_chr2-1_0089_misfolding → PAS_chr2-1_0089_subunit | mitochondrion | - | - | -
PAS_chr2-1_0090_folding_m: PAS_chr2-1_0090 folding into m | PAS_chr2-1_0090_peptide → PAS_chr2-1_0090_folding | mitochondrion | - | - | -
PAS_chr2-1_0090_misfold_m: PAS_chr2-1_0090 Misfolding | PAS_chr2-1_0090_folding → PAS_chr2-1_0090_misfolding | mitochondrion | - | - | -
PAS_chr2-1_0090_degradation_misfolding_m: PAS_chr2-1_0090 Misfolding | PAS_chr2-1_0090_misfolding → PAS_chr2-1_0090_subunit | mitochondrion | - | - | -
PAS_chr2-1_0100_folding_n: PAS_chr2-1_0100 folding into n | PAS_chr2-1_0100_peptide → PAS_chr2-1_0100_folding | nucleus | - | - | -
PAS_chr2-1_0100_misfold_n: PAS_chr2-1_0100 Misfolding | PAS_chr2-1_0100_folding → PAS_chr2-1_0100_misfolding | nucleus | - | - | -
PAS_chr2-1_0100_degradation_misfolding_n: PAS_chr2-1_0100 Misfolding | PAS_chr2-1_0100_misfolding → PAS_chr2-1_0100_subunit | nucleus | - | - | -
PAS_chr2-1_0103_DSB_sec_BIP_NEFS_complex: PAS_chr2-1_0103_DSB_PDI_BIP_NEFS_complex Formation of folding complex with Kar2ATP and disulfide bond formation | 11.7 ATP + 11.7 H2O + PAS_chr2-1_0103 → 11.7 ADP + 11.7 Phosphate + 11.7 H+ + PAS_chr2-1_0103_Kar2ATPcplx | endoplasmic reticulum | - | - | -
PAS_chr2-1_0103_degradation_misfolding_c | PAS_chr2-1_0103_misfolding → PAS_chr2-1_0103_subunit | cytoplasm | - | - | -
r_PAS_chr2-1_0103_subunit_degradation | 579 H2O + 579 ATP + PAS_chr2-1_0103_subunit → 579 H+ + 579 Phosphate + 16 L-Glutamine + 33 L-Glutamate + 579 ADP + 5 L-Methionine + 32 L-Serine + 27 L-Alanine + 34 L-Aspartate + 32 Glycine + 25 L-Asparagine + 20 L-Arginine + 5 L-Tryptophan + 23 L-Phenylalanine + 13 L-Lysine + 28 L-Tyrosine + 28 L-Threonine + 8 L-Cysteine + 50 L-Leucine + 7 L-Histidine + 25 L-Valine + 20 L-Proline + 16 L-Isoleucine | cytoplasm | - | - | -
PAS_chr2-1_0103_GLNG_Golgi_N_linked_glycosylation_I_sec_Och1p_complex: PAS chr2-1 0103 DSB M8 GLNG Golgi N linked glycosylation I sec Och1p complex | GDP-D-mannose + PAS_chr2-1_0103_DSB_M8 → GDP + PAS_chr2-1_0103_DSB_M8_GNG_G1 | Golgi | - | - | -
PAS_chr2-1_0103_GLNG_Golgi_N_linked_glycosylation_II_sec_MPOLI_complex: PAS chr2-1 0103 DSB M8 GLNG Golgi N linked glycosylation II sec MPOLI complex | 1.8 GDP-D-mannose + PAS_chr2-1_0103_DSB_M8_GNG_G1 → 1.8 GDP + PAS_chr2-1_0103_DSB_M8_GNG_G2 | Golgi | - | - | -
PAS_chr2-1_0103_GLNG_Golgi_N_linked_glycosylation_III_sec_MPoLII_complex: PAS chr2-1 0103 DSB M8 GLNG Golgi N linked glycosylation III sec MPoLII complex | 6 GDP-D-mannose + PAS_chr2-1_0103_DSB_M8_GNG_G2 → 6 GDP + PAS_chr2-1_0103_DSB_M8_GNG_G3 | Golgi | - | - | -
PAS_chr2-1_0103_GLNG_Golgi_N_linked_glycosylation_II_sec_Mnn2pA_complex: PAS chr2-1 0103 DSB M8 GLNG Golgi N linked glycosylation II sec Mnn2pA complex | 0.2 GDP-D-mannose + PAS_chr2-1_0103_DSB_M8_GNG_G3 → 0.2 GDP + PAS_chr2-1_0103_DSB_M8_GNG_G4 | Golgi | - | - | -
PAS_chr2-1_0103_Mature: PAS_chr2-1_0103_DSB_M8_GNG_G4 Mature | PAS_chr2-1_0103_DSB_M8_GNG_G4 → PAS_chr2-1_0103_DSB_M8_GNG_G4_mature | Golgi | - | - | -
PAS_chr2-1_0103_GLNG_Golgi_N_linked_glycosylation_II_sec_Mnn2pB_complex: PAS chr2-1 0103 DSB M8 GLNG Golgi N linked glycosylation II sec Mnn2pB complex | 0.2 GDP-D-mannose + PAS_chr2-1_0103_DSB_M8_GNG_G3 → 0.2 GDP + PAS_chr2-1_0103_DSB_M8_GNG_G4 | Golgi | - | - | -
PAS_chr2-1_0103_GLNG_Golgi_N_linked_glycosylation_II_sec_Mnn2pC_complex: PAS chr2-1 0103 DSB M8 GLNG Golgi N linked glycosylation II sec Mnn2pC complex | 0.2 GDP-D-mannose + PAS_chr2-1_0103_DSB_M8_GNG_G3 → 0.2 GDP + PAS_chr2-1_0103_DSB_M8_GNG_G4 | Golgi | - | - | -
PAS_chr2-1_0111_folding_m: PAS_chr2-1_0111 folding into m | PAS_chr2-1_0111_peptide → PAS_chr2-1_0111_folding | mitochondrion | - | - | -
PAS_chr2-1_0111_misfold_m: PAS_chr2-1_0111 Misfolding | PAS_chr2-1_0111_folding → PAS_chr2-1_0111_misfolding | mitochondrion | - | - | -
PAS_chr2-1_0111_degradation_misfolding_m: PAS_chr2-1_0111 Misfolding | PAS_chr2-1_0111_misfolding → PAS_chr2-1_0111_subunit | mitochondrion | - | - | -
PAS_chr2-1_0120_folding_m: PAS_chr2-1_0120 folding into m | PAS_chr2-1_0120_peptide → PAS_chr2-1_0120_folding | mitochondrion | - | - | -
PAS_chr2-1_0120_misfold_m: PAS_chr2-1_0120 Misfolding | PAS_chr2-1_0120_folding → PAS_chr2-1_0120_misfolding | mitochondrion | - | - | -
PAS_chr2-1_0120_degradation_misfolding_m: PAS_chr2-1_0120 Misfolding | PAS_chr2-1_0120_misfolding → PAS_chr2-1_0120_subunit | mitochondrion | - | - | -
PAS_chr2-1_0123_folding_m: PAS_chr2-1_0123 folding into m | PAS_chr2-1_0123_peptide → PAS_chr2-1_0123_folding | mitochondrion | - | - | -
PAS_chr2-1_0123_misfold_m: PAS_chr2-1_0123 Misfolding | PAS_chr2-1_0123_folding → PAS_chr2-1_0123_misfolding | mitochondrion | - | - | -
PAS_chr2-1_0123_degradation_misfolding_m: PAS_chr2-1_0123 Misfolding | PAS_chr2-1_0123_misfolding → PAS_chr2-1_0123_subunit | mitochondrion | - | - | -
PAS_chr2-1_0125_folding_n: PAS_chr2-1_0125 folding into n | PAS_chr2-1_0125_peptide → PAS_chr2-1_0125_folding | nucleus | - | - | -
PAS_chr2-1_0125_misfold_n: PAS_chr2-1_0125 Misfolding | PAS_chr2-1_0125_folding → PAS_chr2-1_0125_misfolding | nucleus | - | - | -
PAS_chr2-1_0125_degradation_misfolding_n: PAS_chr2-1_0125 Misfolding | PAS_chr2-1_0125_misfolding → PAS_chr2-1_0125_subunit | nucleus | - | - | -
PAS_chr2-1_0129_degradation_misfolding_c | PAS_chr2-1_0129_misfolding → PAS_chr2-1_0129_subunit | cytoplasm | - | - | -
r_PAS_chr2-1_0129_subunit_degradation | 761 H2O + 761 ATP + PAS_chr2-1_0129_subunit → 761 H+ + 761 Phosphate + 11 L-Glutamine + 22 L-Glutamate + 761 ADP + 17 L-Methionine + 43 L-Serine + 55 L-Alanine + 18 L-Aspartate + 46 Glycine + 29 L-Asparagine + 23 L-Arginine + 14 L-Tryptophan + 41 L-Phenylalanine + 24 L-Lysine + 25 L-Tyrosine + 30 L-Threonine + 9 L-Cysteine + 57 L-Leucine + 8 L-Histidine + 39 L-Valine + 25 L-Proline + 51 L-Isoleucine | cytoplasm | - | - | -
PAS_chr2-1_0129_GLOG_Golgi_O_linked_manosylation_I_sec_KTR_complex: PAS chr2-1 0129 OG M1 GLOG Golgi O linked manosylation I sec KTR complex | 2 GDP-D-mannose + PAS_chr2-1_0129_OG_M1 → 2 GDP + PAS_chr2-1_0129_OG_M1_GOG_G1 | Golgi | - | - | -
PAS_chr2-1_0129_Mature: PAS_chr2-1_0129_OG_M1_GOG_G1 Mature | PAS_chr2-1_0129_OG_M1_GOG_G1 → PAS_chr2-1_0129_OG_M1_GOG_G1_mature | Golgi | - | - | -
PAS_chr2-1_0140_degradation_misfolding_c | PAS_chr2-1_0140_misfolding → PAS_chr2-1_0140_subunit | cytoplasm | - | - | -
r_PAS_chr2-1_0140_subunit_degradation | 841 H2O + 841 ATP + PAS_chr2-1_0140_subunit → 841 H+ + 841 Phosphate + 19 L-Glutamine + 56 L-Glutamate + 841 ADP + 8 L-Methionine + 33 L-Serine + 51 L-Alanine + 59 L-Aspartate + 55 Glycine + 26 L-Asparagine + 26 L-Arginine + 21 L-Phenylalanine + 53 L-Lysine + 21 L-Tyrosine + 46 L-Threonine + L-Cysteine + 56 L-Leucine + 6 L-Histidine + 49 L-Valine + 22 L-Proline + 40 L-Isoleucine | cytoplasm | - | - | -
PAS_chr2-1_0140_GLOG_Golgi_O_linked_manosylation_I_sec_KTR_complex: PAS chr2-1 0140 OG M1 GLOG Golgi O linked manosylation I sec KTR complex | 2 GDP-D-mannose + PAS_chr2-1_0140_OG_M1 → 2 GDP + PAS_chr2-1_0140_OG_M1_GOG_G1 | Golgi | - | - | -
PAS_chr2-1_0140_Mature: PAS_chr2-1_0140_OG_M1_GOG_G1 Mature | PAS_chr2-1_0140_OG_M1_GOG_G1 → PAS_chr2-1_0140_OG_M1_GOG_G1_mature | Golgi | - | - | -
PAS_chr2-1_0146_folding_p: PAS_chr2-1_0146 folding into p | PAS_chr2-1_0146_peptide → PAS_chr2-1_0146_folding | peroxisome | - | - | -
PAS_chr2-1_0146_misfold_p: PAS_chr2-1_0146 Misfolding | PAS_chr2-1_0146_folding → PAS_chr2-1_0146_misfolding | peroxisome | - | - | -
PAS_chr2-1_0146_degradation_misfolding_p: PAS_chr2-1_0146 Misfolding | PAS_chr2-1_0146_misfolding → PAS_chr2-1_0146_subunit | peroxisome | - | - | -
PAS_chr2-1_0163_folding_n: PAS_chr2-1_0163 folding into n | PAS_chr2-1_0163_peptide → PAS_chr2-1_0163_folding | nucleus | - | - | -
PAS_chr2-1_0163_misfold_n: PAS_chr2-1_0163 Misfolding | PAS_chr2-1_0163_folding → PAS_chr2-1_0163_misfolding | nucleus | - | - | -
PAS_chr2-1_0163_degradation_misfolding_n: PAS_chr2-1_0163 Misfolding | PAS_chr2-1_0163_misfolding → PAS_chr2-1_0163_subunit | nucleus | - | - | -
PAS_chr2-1_0166_folding_m: PAS_chr2-1_0166 folding into m | PAS_chr2-1_0166_peptide → PAS_chr2-1_0166_folding | mitochondrion | - | - | -
PAS_chr2-1_0166_misfold_m: PAS_chr2-1_0166 Misfolding | PAS_chr2-1_0166_folding → PAS_chr2-1_0166_misfolding | mitochondrion | - | - | -
PAS_chr2-1_0166_degradation_misfolding_m: PAS_chr2-1_0166 Misfolding | PAS_chr2-1_0166_misfolding → PAS_chr2-1_0166_subunit | mitochondrion | - | - | -
PAS_chr2-1_0168_folding_m: PAS_chr2-1_0168 folding into m | PAS_chr2-1_0168_peptide → PAS_chr2-1_0168_folding | mitochondrion | - | - | -
PAS_chr2-1_0168_misfold_m: PAS_chr2-1_0168 Misfolding | PAS_chr2-1_0168_folding → PAS_chr2-1_0168_misfolding | mitochondrion | - | - | -
PAS_chr2-1_0168_degradation_misfolding_m: PAS_chr2-1_0168 Misfolding | PAS_chr2-1_0168_misfolding → PAS_chr2-1_0168_subunit | mitochondrion | - | - | -
PAS_chr2-1_0197_folding_m: PAS_chr2-1_0197 folding into m | PAS_chr2-1_0197_peptide → PAS_chr2-1_0197_folding | mitochondrion | - | - | -
PAS_chr2-1_0197_misfold_m: PAS_chr2-1_0197 Misfolding | PAS_chr2-1_0197_folding → PAS_chr2-1_0197_misfolding | mitochondrion | - | - | -
PAS_chr2-1_0197_degradation_misfolding_m: PAS_chr2-1_0197 Misfolding | PAS_chr2-1_0197_misfolding → PAS_chr2-1_0197_subunit | mitochondrion | - | - | -
PAS_chr2-1_0199_misfold_ERAD_sec_Kar2p_complex: PAS chr2-1 0199 ERAD misfold sec Kar2p complex | 8 ATP + 8 H2O + PAS_chr2-1_0199 → 8 ADP + 8 Phosphate + 8 H+ + PAS_chr2-1_0199_misf | endoplasmic reticulum | - | - | -
PAS_chr2-1_0199_ERAD2B | PAS_chr2-1_0199_misf → PAS_chr2-1_0199_misf_G1 | endoplasmic reticulum | - | - | -
PAS_chr2-1_0199_ERAD3B: PAS_chr2-1_0199_ER no real function3 | PAS_chr2-1_0199_misf_G1 → PAS_chr2-1_0199_misf_G2 | endoplasmic reticulum | - | - | -
PAS_chr2-1_0199_ERAD4B: PAS_chr2-1_0199_ER no real function4 | PAS_chr2-1_0199_misf_G2 → PAS_chr2-1_0199_misf_G3 | endoplasmic reticulum | - | - | -
PAS_chr2-1_0199_ERAD5B: PAS chr2-1 0199 GPImisfoldII | PAS_chr2-1_0199_misf_G3 → PAS_chr2-1_0199_misf_G4 | endoplasmic reticulum | - | - | -
PAS_chr2-1_0199_ERADM_sec_Ubc6p_Ubc7p_Hrd1p_Hrd3p_Der1p_complex: PAS chr2-1 0199 sec Ubc6p Ubc7p Hrd1p Hrd3p Der1p complex | PAS_chr2-1_0199_misf_G4 → PAS_chr2-1_0199_misf_G5 | endoplasmic reticulum | - | - | -
PAS_chr2-1_0199_ERADM2_sec_Ubc6p_Ubc7p_Doa10p_complex | PAS_chr2-1_0199_misf_G4 → PAS_chr2-1_0199_misf_G5 | endoplasmic reticulum | - | - | -
PAS_chr2-1_0199_cycle_accumulation | PAS_chr2-1_0199_misf → PAS_chr2-1_0199_misf2 | endoplasmic reticulum | - | - | -
PAS_chr2-1_0199_cycle_accumulation_sec_acc_Kar2p_complex: PAS chr2-1 0199 cycle accumulation sec acc kar2p complex | 80 ATP + 80 H2O + PAS_chr2-1_0199_misf2 → 80 ADP + 80 Phosphate + 80 H+ + PAS_chr2-1_0199_misfolding_acc | endoplasmic reticulum | - | - | -
PAS_chr2-1_0199_ERAD7C_sec_Dsk2p_Rad23p_Uba1p_complex: PAS chr2-1 0199 ERAD sec Dsk2p Rad23p Uba1p complex | PAS_chr2-1_0199_misf_G6 → PAS_chr2-1_0199_misfolding | cytoplasm | - | - | -
PAS_chr2-1_0199_degradation_misfolding_c | PAS_chr2-1_0199_misfolding → PAS_chr2-1_0199_subunit | cytoplasm | - | - | -
r_PAS_chr2-1_0199_subunit_degradation | 369 H2O + 369 ATP + PAS_chr2-1_0199_subunit → 369 H+ + 369 Phosphate + 9 L-Glutamine + 17 L-Glutamate + 369 ADP + 6 L-Methionine + 17 L-Serine + 11 L-Alanine + 20 L-Aspartate + 19 Glycine + 14 L-Asparagine + 9 L-Arginine + 2 L-Tryptophan + 17 L-Phenylalanine + 20 L-Lysine + 14 L-Tyrosine + 16 L-Threonine + 3 L-Cysteine + 28 L-Leucine + 7 L-Histidine + 18 L-Valine + 13 L-Proline + 25 L-Isoleucine | cytoplasm | - | - | -
PAS_chr2-1_0199_COPII_TransM_ERGL1B_sec_Sec12p_Sar1p_Sec23p_Sec24p_Bet1p_Bos1p_complex: PAS_chr2-1_0199_COPII_TransM_ERGL1B_sec_Sec12p_Sar1p_Sec23p_Sec24p_Bet1p_Bos1p_complex Pre budding complex forming for soluble proteins | H2O + GTP + PAS_chr2-1_0199 → Phosphate + H+ + GDP + PAS_chr2-1_0199_COP_coated | endoplasmic reticulum | - | - | -
PAS_chr2-1_0199_COPII_TransM_ERGL1B_sec_Sec12p_Sar1p_Shl23p_Lst1p_Bet1p_Bos1p_complex: PAS_chr2-1_0199_COPII_TransM_ERGL1B_sec_Sec12p_Sar1p_Shl23p_Lst1p_Bet1p_Bos1p_complex Pre budding complex forming for soluble proteins | H2O + GTP + PAS_chr2-1_0199 → Phosphate + H+ + GDP + PAS_chr2-1_0199_COP_coated | endoplasmic reticulum | - | - | -
PAS_chr2-1_0199_Mature: PAS_chr2-1_0199 Mature | PAS_chr2-1_0199 → PAS_chr2-1_0199_mature | Golgi | - | - | -
PAS_chr2-1_0212_degradation_misfolding_c | PAS_chr2-1_0212_misfolding → PAS_chr2-1_0212_subunit | cytoplasm | - | - | -
r_PAS_chr2-1_0212_subunit_degradation | 998 H2O + 998 ATP + PAS_chr2-1_0212_subunit → 998 H+ + 998 Phosphate + 29 L-Glutamine + 42 L-Glutamate + 998 ADP + 12 L-Methionine + 60 L-Serine + 41 L-Alanine + 26 L-Aspartate + 50 Glycine + 27 L-Asparagine + 25 L-Arginine + 19 L-Tryptophan + 58 L-Phenylalanine + 38 L-Lysine + 30 L-Tyrosine + 52 L-Threonine + 7 L-Cysteine + 76 L-Leucine + 29 L-Histidine + 65 L-Valine + 36 L-Proline + 47 L-Isoleucine | cytoplasm | - | - | -
PAS_chr2-1_0212_GLNG_Golgi_N_linked_glycosylation_I_sec_Och1p_complex: PAS chr2-1 0212 M8 GLNG Golgi N linked glycosylation I sec Och1p complex | 3 GDP-D-mannose + PAS_chr2-1_0212_M8 → 3 GDP + PAS_chr2-1_0212_M8_GNG_G1 | Golgi | - | - | -
PAS_chr2-1_0212_GLNG_Golgi_N_linked_glycosylation_II_sec_MPOLI_complex: PAS chr2-1 0212 M8 GLNG Golgi N linked glycosylation II sec MPOLI complex | 5.4 GDP-D-mannose + PAS_chr2-1_0212_M8_GNG_G1 → 5.4 GDP + PAS_chr2-1_0212_M8_GNG_G2 | Golgi | - | - | -
PAS_chr2-1_0212_GLNG_Golgi_N_linked_glycosylation_III_sec_MPoLII_complex: PAS chr2-1 0212 M8 GLNG Golgi N linked glycosylation III sec MPoLII complex | 18 GDP-D-mannose + PAS_chr2-1_0212_M8_GNG_G2 → 18 GDP + PAS_chr2-1_0212_M8_GNG_G3 | Golgi | - | - | -
PAS_chr2-1_0212_GLNG_Golgi_N_linked_glycosylation_II_sec_Mnn2pA_complex: PAS chr2-1 0212 M8 GLNG Golgi N linked glycosylation II sec Mnn2pA complex | 0.6 GDP-D-mannose + PAS_chr2-1_0212_M8_GNG_G3 → 0.6 GDP + PAS_chr2-1_0212_M8_GNG_G4 | Golgi | - | - | -
PAS_chr2-1_0212_Mature: PAS_chr2-1_0212_M8_GNG_G4 Mature | PAS_chr2-1_0212_M8_GNG_G4 → PAS_chr2-1_0212_M8_GNG_G4_mature | Golgi | - | - | -
PAS_chr2-1_0212_GLNG_Golgi_N_linked_glycosylation_II_sec_Mnn2pB_complex: PAS chr2-1 0212 M8 GLNG Golgi N linked glycosylation II sec Mnn2pB complex | 0.6 GDP-D-mannose + PAS_chr2-1_0212_M8_GNG_G3 → 0.6 GDP + PAS_chr2-1_0212_M8_GNG_G4 | Golgi | - | - | -
PAS_chr2-1_0212_GLNG_Golgi_N_linked_glycosylation_II_sec_Mnn2pC_complex: PAS chr2-1 0212 M8 GLNG Golgi N linked glycosylation II sec Mnn2pC complex | 0.6 GDP-D-mannose + PAS_chr2-1_0212_M8_GNG_G3 → 0.6 GDP + PAS_chr2-1_0212_M8_GNG_G4 | Golgi | - | - | -
PAS_chr2-1_0226_folding_m: PAS_chr2-1_0226 folding into m | PAS_chr2-1_0226_peptide → PAS_chr2-1_0226_folding | mitochondrion | - | - | -
CYOOm_no_1_fwd_complex_formation | PAS_chr4_0018_folding [mitochondrion] + PAS_chr4_0449_folding [mitochondrion] + PAS_chr2-1_0115_folding [cytoplasm] + PAS_chr3_0824_folding [mitochondrion] + PAS_chr3_0615_folding [mitochondrion] + PAS_chr2-1_0363_folding [mitochondrion] + PAS_chr4_0422_folding [cytoplasm] + PAS_chr2-2_0266_folding [mitochondrion] + PAS_chr2-1_0226_folding [mitochondrion] + PAS_chr2-1_0344_folding [mitochondrion] + PAS_chr2-2_0092_folding [mitochondrion] + PAS_chr3_0428_folding [mitochondrion] + PAS_chr3_0745_folding [mitochondrion] + PAS_chr4_0744_folding [mitochondrion] → CYOOm_no_1_fwd_complex [cytoplasm] | several | - | - | -
PAS_chr2-1_0226_misfold_m: PAS_chr2-1_0226 Misfolding | PAS_chr2-1_0226_folding → PAS_chr2-1_0226_misfolding | mitochondrion | - | - | -
PAS_chr2-1_0226_degradation_misfolding_m: PAS_chr2-1_0226 Misfolding | PAS_chr2-1_0226_misfolding → PAS_chr2-1_0226_subunit | mitochondrion | - | - | -
PAS_chr2-1_0230_folding_m: PAS_chr2-1_0230 folding into m | PAS_chr2-1_0230_peptide → PAS_chr2-1_0230_folding | mitochondrion | - | - | -
PAS_chr2-1_0230_misfold_m: PAS_chr2-1_0230 Misfolding | PAS_chr2-1_0230_folding → PAS_chr2-1_0230_misfolding | mitochondrion | - | - | -
PAS_chr2-1_0230_degradation_misfolding_m: PAS_chr2-1_0230 Misfolding | PAS_chr2-1_0230_misfolding → PAS_chr2-1_0230_subunit | mitochondrion | - | - | -
PAS_chr2-1_0235_degradation_misfolding_c | PAS_chr2-1_0235_misfolding → PAS_chr2-1_0235_subunit | cytoplasm | - | - | -
r_PAS_chr2-1_0235_subunit_degradation | 721 H2O + 721 ATP + PAS_chr2-1_0235_subunit → 721 H+ + 721 Phosphate + 13 L-Glutamine + 19 L-Glutamate + 721 ADP + 13 L-Methionine + 39 L-Serine + 61 L-Alanine + 25 L-Aspartate + 45 Glycine + 22 L-Asparagine + 19 L-Arginine + 20 L-Tryptophan + 31 L-Phenylalanine + 25 L-Lysine + 18 L-Tyrosine + 34 L-Threonine + 10 L-Cysteine + 47 L-Leucine + 9 L-Histidine + 42 L-Valine + 20 L-Proline + 44 L-Isoleucine | cytoplasm | - | - | -
PAS_chr2-1_0235_GLNG_Golgi_N_linked_glycosylation_I_sec_Och1p_complex: PAS chr2-1 0235 M8 GLNG Golgi N linked glycosylation I sec Och1p complex | GDP-D-mannose + PAS_chr2-1_0235_M8 → GDP + PAS_chr2-1_0235_M8_GNG_G1 | Golgi | - | - | -
PAS_chr2-1_0235_GLNG_Golgi_N_linked_glycosylation_II_sec_MPOLI_complex: PAS chr2-1 0235 M8 GLNG Golgi N linked glycosylation II sec MPOLI complex | 1.8 GDP-D-mannose + PAS_chr2-1_0235_M8_GNG_G1 → 1.8 GDP + PAS_chr2-1_0235_M8_GNG_G2 | Golgi | - | - | -
PAS_chr2-1_0235_GLNG_Golgi_N_linked_glycosylation_III_sec_MPoLII_complex: PAS chr2-1 0235 M8 GLNG Golgi N linked glycosylation III sec MPoLII complex | 6 GDP-D-mannose + PAS_chr2-1_0235_M8_GNG_G2 → 6 GDP + PAS_chr2-1_0235_M8_GNG_G3 | Golgi | - | - | -
PAS_chr2-1_0235_GLNG_Golgi_N_linked_glycosylation_II_sec_Mnn2pA_complex: PAS chr2-1 0235 M8 GLNG Golgi N linked glycosylation II sec Mnn2pA complex | 0.2 GDP-D-mannose + PAS_chr2-1_0235_M8_GNG_G3 → 0.2 GDP + PAS_chr2-1_0235_M8_GNG_G4 | Golgi | - | - | -
PAS_chr2-1_0235_Mature: PAS_chr2-1_0235_M8_GNG_G4 Mature | PAS_chr2-1_0235_M8_GNG_G4 → PAS_chr2-1_0235_M8_GNG_G4_mature | Golgi | - | - | -
PAS_chr2-1_0235_GLNG_Golgi_N_linked_glycosylation_II_sec_Mnn2pB_complex: PAS chr2-1 0235 M8 GLNG Golgi N linked glycosylation II sec Mnn2pB complex | 0.2 GDP-D-mannose + PAS_chr2-1_0235_M8_GNG_G3 → 0.2 GDP + PAS_chr2-1_0235_M8_GNG_G4 | Golgi | - | - | -
PAS_chr2-1_0235_GLNG_Golgi_N_linked_glycosylation_II_sec_Mnn2pC_complex: PAS chr2-1 0235 M8 GLNG Golgi N linked glycosylation II sec Mnn2pC complex | 0.2 GDP-D-mannose + PAS_chr2-1_0235_M8_GNG_G3 → 0.2 GDP + PAS_chr2-1_0235_M8_GNG_G4 | Golgi | - | - | -
PAS_chr2-1_0238_folding_m: PAS_chr2-1_0238 folding into m | PAS_chr2-1_0238_peptide → PAS_chr2-1_0238_folding | mitochondrion | - | - | -
PAS_chr2-1_0238_misfold_m: PAS_chr2-1_0238 Misfolding | PAS_chr2-1_0238_folding → PAS_chr2-1_0238_misfolding | mitochondrion | - | - | -
PAS_chr2-1_0238_degradation_misfolding_m: PAS_chr2-1_0238 Misfolding | PAS_chr2-1_0238_misfolding → PAS_chr2-1_0238_subunit | mitochondrion | - | - | -
PAS_chr2-1_0242_folding_v: PAS_chr2-1_0242 folding into v | PAS_chr2-1_0242_peptide → PAS_chr2-1_0242_folding | vacuole | - | - | -
PAS_chr2-1_0242_misfold_v: PAS_chr2-1_0242 Misfolding | PAS_chr2-1_0242_folding → PAS_chr2-1_0242_misfolding | vacuole | - | - | -
PAS_chr2-1_0242_degradation_misfolding_v: PAS_chr2-1_0242 Misfolding | PAS_chr2-1_0242_misfolding → PAS_chr2-1_0242_subunit | vacuole | - | - | -
PAS_chr2-1_0256_degradation_misfolding_c | PAS_chr2-1_0256_misfolding → PAS_chr2-1_0256_subunit | cytoplasm | - | - | -
r_PAS_chr2-1_0256_subunit_degradation | 947 H2O + 947 ATP + PAS_chr2-1_0256_subunit → 947 H+ + 947 Phosphate + 19 L-Glutamine + 24 L-Glutamate + 947 ADP + 16 L-Methionine + 61 L-Serine + 32 L-Alanine + 35 L-Aspartate + 53 Glycine + 34 L-Asparagine + 28 L-Arginine + 22 L-Tryptophan + 48 L-Phenylalanine + 31 L-Lysine + 34 L-Tyrosine + 46 L-Threonine + 9 L-Cysteine + 83 L-Leucine + 23 L-Histidine + 59 L-Valine + 36 L-Proline + 37 L-Isoleucine | cytoplasm | - | - | -
PAS_chr2-1_0256_GLNG_Golgi_N_linked_glycosylation_I_sec_Och1p_complex: PAS chr2-1 0256 M8 GLNG Golgi N linked glycosylation I sec Och1p complex | GDP-D-mannose + PAS_chr2-1_0256_M8 → GDP + PAS_chr2-1_0256_M8_GNG_G1 | Golgi | - | - | -
PAS_chr2-1_0256_GLNG_Golgi_N_linked_glycosylation_II_sec_MPOLI_complex: PAS chr2-1 0256 M8 GLNG Golgi N linked glycosylation II sec MPOLI complex | 1.8 GDP-D-mannose + PAS_chr2-1_0256_M8_GNG_G1 → 1.8 GDP + PAS_chr2-1_0256_M8_GNG_G2 | Golgi | - | - | -
PAS_chr2-1_0256_GLNG_Golgi_N_linked_glycosylation_III_sec_MPoLII_complex: PAS chr2-1 0256 M8 GLNG Golgi N linked glycosylation III sec MPoLII complex | 6 GDP-D-mannose + PAS_chr2-1_0256_M8_GNG_G2 → 6 GDP + PAS_chr2-1_0256_M8_GNG_G3 | Golgi | - | - | -
PAS_chr2-1_0256_GLNG_Golgi_N_linked_glycosylation_II_sec_Mnn2pA_complex: PAS chr2-1 0256 M8 GLNG Golgi N linked glycosylation II sec Mnn2pA complex | 0.2 GDP-D-mannose + PAS_chr2-1_0256_M8_GNG_G3 → 0.2 GDP + PAS_chr2-1_0256_M8_GNG_G4 | Golgi | - | - | -
PAS_chr2-1_0256_Mature: PAS_chr2-1_0256_M8_GNG_G4 Mature | PAS_chr2-1_0256_M8_GNG_G4 → PAS_chr2-1_0256_M8_GNG_G4_mature | Golgi | - | - | -
PAS_chr2-1_0256_GLNG_Golgi_N_linked_glycosylation_II_sec_Mnn2pB_complex: PAS chr2-1 0256 M8 GLNG Golgi N linked glycosylation II sec Mnn2pB complex | 0.2 GDP-D-mannose + PAS_chr2-1_0256_M8_GNG_G3 → 0.2 GDP + PAS_chr2-1_0256_M8_GNG_G4 | Golgi | - | - | -
PAS_chr2-1_0256_GLNG_Golgi_N_linked_glycosylation_II_sec_Mnn2pC_complex: PAS chr2-1 0256 M8 GLNG Golgi N linked glycosylation II sec Mnn2pC complex | 0.2 GDP-D-mannose + PAS_chr2-1_0256_M8_GNG_G3 → 0.2 GDP + PAS_chr2-1_0256_M8_GNG_G4 | Golgi | - | - | -
PAS_chr2-1_0257_degradation_misfolding_c | PAS_chr2-1_0257_misfolding → PAS_chr2-1_0257_subunit | cytoplasm | - | - | -
r_PAS_chr2-1_0257_subunit_degradation | 536 H2O + 536 ATP + PAS_chr2-1_0257_subunit → 536 H+ + 536 Phosphate + 11 L-Glutamine + 12 L-Glutamate + 536 ADP + 10 L-Methionine + 41 L-Serine + 43 L-Alanine + 10 L-Aspartate + 32 Glycine + 14 L-Asparagine + 10 L-Arginine + 7 L-Tryptophan + 31 L-Phenylalanine + 9 L-Lysine + 12 L-Tyrosine + 18 L-Threonine + 7 L-Cysteine + 55 L-Leucine + 4 L-Histidine + 43 L-Valine + 14 L-Proline + 31 L-Isoleucine | cytoplasm | - | - | -
PAS_chr2-1_0257_GLNG_Golgi_N_linked_glycosylation_I_sec_Och1p_complex: PAS chr2-1 0257 GPI G6 OG M1 M8 GLNG Golgi N linked glycosylation I sec Och1p complex | GDP-D-mannose + PAS_chr2-1_0257_GPI_G6_OG_M1_M8 → GDP + PAS_chr2-1_0257_GPI_G6_OG_M1_M8_GNG_G1 | Golgi | - | - | -
PAS_chr2-1_0257_GLNG_Golgi_N_linked_glycosylation_II_sec_MPOLI_complex: PAS chr2-1 0257 GPI G6 OG M1 M8 GLNG Golgi N linked glycosylation II sec MPOLI complex | 1.8 GDP-D-mannose + PAS_chr2-1_0257_GPI_G6_OG_M1_M8_GNG_G1 → 1.8 GDP + PAS_chr2-1_0257_GPI_G6_OG_M1_M8_GNG_G2 | Golgi | - | - | -
PAS_chr2-1_0257_GLNG_Golgi_N_linked_glycosylation_III_sec_MPoLII_complex: PAS chr2-1 0257 GPI G6 OG M1 M8 GLNG Golgi N linked glycosylation III sec MPoLII complex | 6 GDP-D-mannose + PAS_chr2-1_0257_GPI_G6_OG_M1_M8_GNG_G2 → 6 GDP + PAS_chr2-1_0257_GPI_G6_OG_M1_M8_GNG_G3 | Golgi | - | - | -
PAS_chr2-1_0257_GLNG_Golgi_N_linked_glycosylation_II_sec_Mnn2pA_complex: PAS chr2-1 0257 GPI G6 OG M1 M8 GLNG Golgi N linked glycosylation II sec Mnn2pA complex | 0.2 GDP-D-mannose + PAS_chr2-1_0257_GPI_G6_OG_M1_M8_GNG_G3 → 0.2 GDP + PAS_chr2-1_0257_GPI_G6_OG_M1_M8_GNG_G4 | Golgi | - | - | -
PAS_chr2-1_0257_GLOG_Golgi_O_linked_manosylation_I_sec_KTR_complex: PAS chr2-1 0257 GPI G6 OG M1 M8 GNG G4 GLOG Golgi O linked manosylation I sec KTR complex | 2 GDP-D-mannose + PAS_chr2-1_0257_GPI_G6_OG_M1_M8_GNG_G4 → 2 GDP + PAS_chr2-1_0257_GPI_G6_OG_M1_M8_GNG_G4_GOG_G1 | Golgi | - | - | -
PAS_chr2-1_0257_Mature: PAS_chr2-1_0257_GPI_G6_OG_M1_M8_GNG_G4_GOG_G1 Mature | PAS_chr2-1_0257_GPI_G6_OG_M1_M8_GNG_G4_GOG_G1 → PAS_chr2-1_0257_GPI_G6_OG_M1_M8_GNG_G4_GOG_G1_mature | Golgi | - | - | -
PAS_chr2-1_0257_GLNG_Golgi_N_linked_glycosylation_II_sec_Mnn2pB_complex: PAS chr2-1 0257 GPI G6 OG M1 M8 GLNG Golgi N linked glycosylation II sec Mnn2pB complex | 0.2 GDP-D-mannose + PAS_chr2-1_0257_GPI_G6_OG_M1_M8_GNG_G3 → 0.2 GDP + PAS_chr2-1_0257_GPI_G6_OG_M1_M8_GNG_G4 | Golgi | - | - | -
PAS_chr2-1_0257_GLNG_Golgi_N_linked_glycosylation_II_sec_Mnn2pC_complex: PAS chr2-1 0257 GPI G6 OG M1 M8 GLNG Golgi N linked glycosylation II sec Mnn2pC complex | 0.2 GDP-D-mannose + PAS_chr2-1_0257_GPI_G6_OG_M1_M8_GNG_G3 → 0.2 GDP + PAS_chr2-1_0257_GPI_G6_OG_M1_M8_GNG_G4 | Golgi | - | - | -
PAS_chr2-1_0263_degradation_misfolding_c | PAS_chr2-1_0263_misfolding → PAS_chr2-1_0263_subunit | cytoplasm | - | - | -
r_PAS_chr2-1_0263_subunit_degradation | 2281 H2O + 2281 ATP + PAS_chr2-1_0263_subunit → 2281 H+ + 2281 Phosphate + 61 L-Glutamine + 87 L-Glutamate + 2281 ADP + 33 L-Methionine + 157 L-Serine + 86 L-Alanine + 70 L-Aspartate + 84 Glycine + 92 L-Asparagine + 84 L-Arginine + 31 L-Tryptophan + 119 L-Phenylalanine + 86 L-Lysine + 75 L-Tyrosine + 88 L-Threonine + 29 L-Cysteine + 228 L-Leucine + 36 L-Histidine + 80 L-Valine + 72 L-Proline + 158 L-Isoleucine | cytoplasm | - | - | -
PAS_chr2-1_0263_GLNG_Golgi_N_linked_glycosylation_I_sec_Och1p_complex: PAS chr2-1 0263 M8 GLNG Golgi N linked glycosylation I sec Och1p complex | 3 GDP-D-mannose + PAS_chr2-1_0263_M8 → 3 GDP + PAS_chr2-1_0263_M8_GNG_G1 | Golgi | - | - | -
PAS_chr2-1_0263_GLNG_Golgi_N_linked_glycosylation_II_sec_MPOLI_complex: PAS chr2-1 0263 M8 GLNG Golgi N linked glycosylation II sec MPOLI complex | 5.4 GDP-D-mannose + PAS_chr2-1_0263_M8_GNG_G1 → 5.4 GDP + PAS_chr2-1_0263_M8_GNG_G2 | Golgi | - | - | -
PAS_chr2-1_0263_GLNG_Golgi_N_linked_glycosylation_III_sec_MPoLII_complex: PAS chr2-1 0263 M8 GLNG Golgi N linked glycosylation III sec MPoLII complex | 18 GDP-D-mannose + PAS_chr2-1_0263_M8_GNG_G2 → 18 GDP + PAS_chr2-1_0263_M8_GNG_G3 | Golgi | - | - | -
PAS_chr2-1_0263_GLNG_Golgi_N_linked_glycosylation_II_sec_Mnn2pA_complex: PAS chr2-1 0263 M8 GLNG Golgi N linked glycosylation II sec Mnn2pA complex | 0.6 GDP-D-mannose + PAS_chr2-1_0263_M8_GNG_G3 → 0.6 GDP + PAS_chr2-1_0263_M8_GNG_G4 | Golgi | - | - | -
PAS_chr2-1_0263_Mature: PAS_chr2-1_0263_M8_GNG_G4 Mature | PAS_chr2-1_0263_M8_GNG_G4 → PAS_chr2-1_0263_M8_GNG_G4_mature | Golgi | - | - | -
PAS_chr2-1_0263_GLNG_Golgi_N_linked_glycosylation_II_sec_Mnn2pB_complex: PAS chr2-1 0263 M8 GLNG Golgi N linked glycosylation II sec Mnn2pB complex | 0.6 GDP-D-mannose + PAS_chr2-1_0263_M8_GNG_G3 → 0.6 GDP + PAS_chr2-1_0263_M8_GNG_G4 | Golgi | - | - | -
PAS_chr2-1_0263_GLNG_Golgi_N_linked_glycosylation_II_sec_Mnn2pC_complex: PAS chr2-1 0263 M8 GLNG Golgi N linked glycosylation II sec Mnn2pC complex | 0.6 GDP-D-mannose + PAS_chr2-1_0263_M8_GNG_G3 → 0.6 GDP + PAS_chr2-1_0263_M8_GNG_G4 | Golgi | - | - | -
PAS_chr2-1_0279_misfold_ERAD_sec_Kar2p_complex: PAS chr2-1 0279 ERAD misfold sec Kar2p complex | 14 ATP + 14 H2O + PAS_chr2-1_0279 → 14 ADP + 14 Phosphate + 14 H+ + PAS_chr2-1_0279_misf | endoplasmic reticulum | - | - | -
PAS_chr2-1_0279_ERAD2B | PAS_chr2-1_0279_misf → PAS_chr2-1_0279_misf_G1 | endoplasmic reticulum | - | - | -
PAS_chr2-1_0279_ERAD3B: PAS_chr2-1_0279_ER no real function3 | PAS_chr2-1_0279_misf_G1 → PAS_chr2-1_0279_misf_G2 | endoplasmic reticulum | - | - | -
PAS_chr2-1_0279_ERAD4B: PAS_chr2-1_0279_ER no real function4 | PAS_chr2-1_0279_misf_G2 → PAS_chr2-1_0279_misf_G3 | endoplasmic reticulum | - | - | -
PAS_chr2-1_0279_ERAD5B: PAS chr2-1 0279 GPImisfoldII | PAS_chr2-1_0279_misf_G3 → PAS_chr2-1_0279_misf_G4 | endoplasmic reticulum | - | - | -
PAS_chr2-1_0279_ERADM_sec_Ubc6p_Ubc7p_Hrd1p_Hrd3p_Der1p_complex: PAS chr2-1 0279 sec Ubc6p Ubc7p Hrd1p Hrd3p Der1p complex | PAS_chr2-1_0279_misf_G4 → PAS_chr2-1_0279_misf_G5 | endoplasmic reticulum | - | - | -
PAS_chr2-1_0279_ERADM2_sec_Ubc6p_Ubc7p_Doa10p_complex | PAS_chr2-1_0279_misf_G4 → PAS_chr2-1_0279_misf_G5 | endoplasmic reticulum | - | - | -
PAS_chr2-1_0279_cycle_accumulation | PAS_chr2-1_0279_misf → PAS_chr2-1_0279_misf2 | endoplasmic reticulum | - | - | -
PAS_chr2-1_0279_cycle_accumulation_sec_acc_Kar2p_complex: PAS chr2-1 0279 cycle accumulation sec acc kar2p complex | 140 ATP + 140 H2O + PAS_chr2-1_0279_misf2 → 140 ADP + 140 Phosphate + 140 H+ + PAS_chr2-1_0279_misfolding_acc | endoplasmic reticulum | - | - | -
PAS_chr2-1_0279_ERAD7C_sec_Dsk2p_Rad23p_Uba1p_complex: PAS chr2-1 0279 ERAD sec Dsk2p Rad23p Uba1p complex | PAS_chr2-1_0279_misf_G6 → PAS_chr2-1_0279_misfolding | cytoplasm | - | - | -
PAS_chr2-1_0279_degradation_misfolding_c | PAS_chr2-1_0279_misfolding → PAS_chr2-1_0279_subunit | cytoplasm | - | - | -
r_PAS_chr2-1_0279_subunit_degradation | 690 H2O + 690 ATP + PAS_chr2-1_0279_subunit → 690 H+ + 690 Phosphate + 10 L-Glutamine + 26 L-Glutamate + 690 ADP + 15 L-Methionine + 41 L-Serine + 24 L-Alanine + 25 L-Aspartate + 28 Glycine + 28 L-Asparagine + 30 L-Arginine + 8 L-Tryptophan + 30 L-Phenylalanine + 27 L-Lysine + 25 L-Tyrosine + 36 L-Threonine + 6 L-Cysteine + 64 L-Leucine + 14 L-Histidine + 42 L-Valine + 19 L-Proline + 34 L-Isoleucine | cytoplasm | - | - | -
PAS_chr2-1_0279_COPII_TransM_ERGL1B_sec_Sec12p_Sar1p_Sec23p_Sec24p_Bet1p_Bos1p_complex: PAS_chr2-1_0279_COPII_TransM_ERGL1B_sec_Sec12p_Sar1p_Sec23p_Sec24p_Bet1p_Bos1p_complex Pre budding complex forming for soluble proteins | H2O + GTP + PAS_chr2-1_0279 → Phosphate + H+ + GDP + PAS_chr2-1_0279_COP_coated | endoplasmic reticulum | - | - | -
PAS_chr2-1_0279_COPII_TransM_ERGL1B_sec_Sec12p_Sar1p_Shl23p_Lst1p_Bet1p_Bos1p_complex: PAS_chr2-1_0279_COPII_TransM_ERGL1B_sec_Sec12p_Sar1p_Shl23p_Lst1p_Bet1p_Bos1p_complex Pre budding complex forming for soluble proteins | H2O + GTP + PAS_chr2-1_0279 → Phosphate + H+ + GDP + PAS_chr2-1_0279_COP_coated | endoplasmic reticulum | - | - | -
PAS_chr2-1_0279_Mature: PAS_chr2-1_0279 Mature | PAS_chr2-1_0279 → PAS_chr2-1_0279_mature | Golgi | - | - | -
PAS_chr2-1_0280_degradation_misfolding_c | PAS_chr2-1_0280_misfolding → PAS_chr2-1_0280_subunit | cytoplasm | - | - | -
r_PAS_chr2-1_0280_subunit_degradation | 1909 H2O + 1909 ATP + PAS_chr2-1_0280_subunit → 1909 H+ + 1909 Phosphate + 63 L-Glutamine + 85 L-Glutamate + 1909 ADP + 38 L-Methionine + 113 L-Serine + 114 L-Alanine + 70 L-Aspartate + 91 Glycine + 63 L-Asparagine + 63 L-Arginine + 20 L-Tryptophan + 92 L-Phenylalanine + 59 L-Lysine + 66 L-Tyrosine + 85 L-Threonine + 17 L-Cysteine + 149 L-Leucine + 25 L-Histidine + 117 L-Valine + 60 L-Proline + 80 L-Isoleucine | cytoplasm | - | - | -
PAS_chr2-1_0280_GLNG_Golgi_N_linked_glycosylation_I_sec_Och1p_complex: PAS chr2-1 0280 OG M1 M8 GLNG Golgi N linked glycosylation I sec Och1p complex | 2 GDP-D-mannose + PAS_chr2-1_0280_OG_M1_M8 → 2 GDP + PAS_chr2-1_0280_OG_M1_M8_GNG_G1 | Golgi | - | - | -
PAS_chr2-1_0280_GLNG_Golgi_N_linked_glycosylation_II_sec_MPOLI_complex: PAS chr2-1 0280 OG M1 M8 GLNG Golgi N linked glycosylation II sec MPOLI complex | 3.6 GDP-D-mannose + PAS_chr2-1_0280_OG_M1_M8_GNG_G1 → 3.6 GDP + PAS_chr2-1_0280_OG_M1_M8_GNG_G2 | Golgi | - | - | -
PAS_chr2-1_0280_GLNG_Golgi_N_linked_glycosylation_III_sec_MPoLII_complex: PAS chr2-1 0280 OG M1 M8 GLNG Golgi N linked glycosylation III sec MPoLII complex | 12 GDP-D-mannose + PAS_chr2-1_0280_OG_M1_M8_GNG_G2 → 12 GDP + PAS_chr2-1_0280_OG_M1_M8_GNG_G3 | Golgi | - | - | -
PAS_chr2-1_0280_GLNG_Golgi_N_linked_glycosylation_II_sec_Mnn2pA_complex: PAS chr2-1 0280 OG M1 M8 GLNG Golgi N linked glycosylation II sec Mnn2pA complex | 0.4 GDP-D-mannose + PAS_chr2-1_0280_OG_M1_M8_GNG_G3 → 0.4 GDP + PAS_chr2-1_0280_OG_M1_M8_GNG_G4 | Golgi | - | - | -
PAS_chr2-1_0280_GLOG_Golgi_O_linked_manosylation_I_sec_KTR_complex: PAS chr2-1 0280 OG M1 M8 GNG G4 GLOG Golgi O linked manosylation I sec KTR complex | 2 GDP-D-mannose + PAS_chr2-1_0280_OG_M1_M8_GNG_G4 → 2 GDP + PAS_chr2-1_0280_OG_M1_M8_GNG_G4_GOG_G1 | Golgi | - | - | -
PAS_chr2-1_0280_Mature: PAS_chr2-1_0280_OG_M1_M8_GNG_G4_GOG_G1 Mature | PAS_chr2-1_0280_OG_M1_M8_GNG_G4_GOG_G1 → PAS_chr2-1_0280_OG_M1_M8_GNG_G4_GOG_G1_mature | Golgi | - | - | -
PAS_chr2-1_0280_GLNG_Golgi_N_linked_glycosylation_II_sec_Mnn2pB_complex: PAS chr2-1 0280 OG M1 M8 GLNG Golgi N linked glycosylation II sec Mnn2pB complex | 0.4 GDP-D-mannose + PAS_chr2-1_0280_OG_M1_M8_GNG_G3 → 0.4 GDP + PAS_chr2-1_0280_OG_M1_M8_GNG_G4 | Golgi | - | - | -
PAS_chr2-1_0280_GLNG_Golgi_N_linked_glycosylation_II_sec_Mnn2pC_complex: PAS chr2-1 0280 OG M1 M8 GLNG Golgi N linked glycosylation II sec Mnn2pC complex | 0.4 GDP-D-mannose + PAS_chr2-1_0280_OG_M1_M8_GNG_G3 → 0.4 GDP + PAS_chr2-1_0280_OG_M1_M8_GNG_G4 | Golgi | - | - | -
PAS_chr2-1_0303_misfold_ERAD_sec_Kar2p_complex: PAS chr2-1 0303 ERAD misfold sec Kar2p complex | 11 ATP + 11 H2O + PAS_chr2-1_0303 → 11 ADP + 11 Phosphate + 11 H+ + PAS_chr2-1_0303_misf | endoplasmic reticulum | - | - | -
PAS_chr2-1_0303_ERAD2B | PAS_chr2-1_0303_misf → PAS_chr2-1_0303_misf_G1 | endoplasmic reticulum | - | - | -
PAS_chr2-1_0303_ERAD3B: PAS_chr2-1_0303_ER no real function3 | PAS_chr2-1_0303_misf_G1 → PAS_chr2-1_0303_misf_G2 | endoplasmic reticulum | - | - | -
PAS_chr2-1_0303_ERAD4B: PAS_chr2-1_0303_ER no real function4 | PAS_chr2-1_0303_misf_G2 → PAS_chr2-1_0303_misf_G3 | endoplasmic reticulum | - | - | -
PAS_chr2-1_0303_ERAD5B: PAS chr2-1 0303 GPImisfoldII | PAS_chr2-1_0303_misf_G3 → PAS_chr2-1_0303_misf_G4 | endoplasmic reticulum | - | - | -
PAS_chr2-1_0303_ERADM_sec_Ubc6p_Ubc7p_Hrd1p_Hrd3p_Der1p_complex: PAS chr2-1 0303 sec Ubc6p Ubc7p Hrd1p Hrd3p Der1p complex | PAS_chr2-1_0303_misf_G4 → PAS_chr2-1_0303_misf_G5 | endoplasmic reticulum | - | - | -
PAS_chr2-1_0303_ERADM2_sec_Ubc6p_Ubc7p_Doa10p_complex | PAS_chr2-1_0303_misf_G4 → PAS_chr2-1_0303_misf_G5 | endoplasmic reticulum | - | - | -
PAS_chr2-1_0303_cycle_accumulation | PAS_chr2-1_0303_misf → PAS_chr2-1_0303_misf2 | endoplasmic reticulum | - | - | -
PAS_chr2-1_0303_cycle_accumulation_sec_acc_Kar2p_complex: PAS chr2-1 0303 cycle accumulation sec acc kar2p complex | 110 ATP + 110 H2O + PAS_chr2-1_0303_misf2 → 110 ADP + 110 Phosphate + 110 H+ + PAS_chr2-1_0303_misfolding_acc | endoplasmic reticulum | - | - | -
PAS_chr2-1_0303_ERAD7C_sec_Dsk2p_Rad23p_Uba1p_complex: PAS chr2-1 0303 ERAD sec Dsk2p Rad23p Uba1p complex | PAS_chr2-1_0303_misf_G6 → PAS_chr2-1_0303_misfolding | cytoplasm | - | - | -
PAS_chr2-1_0303_degradation_misfolding_c | PAS_chr2-1_0303_misfolding → PAS_chr2-1_0303_subunit | cytoplasm | - | - | -
r_PAS_chr2-1_0303_subunit_degradation | 566 H2O + 566 ATP + PAS_chr2-1_0303_subunit → 566 H+ + 566 Phosphate + 11 L-Glutamine + 22 L-Glutamate + 566 ADP + 12 L-Methionine + 25 L-Serine + 27 L-Alanine + 17 L-Aspartate + 28 Glycine + 16 L-Asparagine + 17 L-Arginine + 4 L-Tryptophan + 24 L-Phenylalanine + 26 L-Lysine + 15 L-Tyrosine + 31 L-Threonine + 7 L-Cysteine + 36 L-Leucine + 19 L-Histidine + 41 L-Valine + 19 L-Proline + 40 L-Isoleucine | cytoplasm | - | - | -
PAS_chr2-1_0303_COPII_TransM_ERGL1B_sec_Sec12p_Sar1p_Sec23p_Sec24p_Bet1p_Bos1p_complex: PAS_chr2-1_0303_COPII_TransM_ERGL1B_sec_Sec12p_Sar1p_Sec23p_Sec24p_Bet1p_Bos1p_complex Pre budding complex forming for soluble proteins | H2O + GTP + PAS_chr2-1_0303 → Phosphate + H+ + GDP + PAS_chr2-1_0303_COP_coated | endoplasmic reticulum | - | - | -
PAS_chr2-1_0303_COPII_TransM_ERGL1B_sec_Sec12p_Sar1p_Shl23p_Lst1p_Bet1p_Bos1p_complex: PAS_chr2-1_0303_COPII_TransM_ERGL1B_sec_Sec12p_Sar1p_Shl23p_Lst1p_Bet1p_Bos1p_complex Pre budding complex forming for soluble proteins | H2O + GTP + PAS_chr2-1_0303 → Phosphate + H+ + GDP + PAS_chr2-1_0303_COP_coated | endoplasmic reticulum | - | - | -
PAS_chr2-1_0303_Mature: PAS_chr2-1_0303 Mature | PAS_chr2-1_0303 → PAS_chr2-1_0303_mature | Golgi | - | - | -
PAS_chr2-1_0307_degradation_misfolding_c | PAS_chr2-1_0307_misfolding → PAS_chr2-1_0307_subunit | cytoplasm | - | - | -